One subsystem of Path2Models BMID000000141363, a genome-scale metabolic model of Rubrivivax gelatinosus (strain NBRC 100245 / IL144): 4 reactions and 2 genes.
The model assigns no subsystems; reactions are grouped by the KEGG pathway of their KEGG reaction, so a group may be only a fragment of its pathway. Arrows are two-way because the pipeline did not curate directions.

- 2 5'-deoxyadenosine + 2 L-methionine zwitterion + a [lipoyl-carrier protein] N6-lipoyl-L-lysine ⇌ 2 S-adenosyl-L-methionine + Protein N6-(octanoyl)lysine + 2 a sulfur acceptor in the intracellular. protein N6-(octanoyl)lysine:sulfur sulfurtransferase (EC 2.8.1.8), encoded by RGE_44060. KEGG R07767.
- apoprotein + octanoyl-[acyl-carrier protein] ⇌ Protein N6-(octanoyl)lysine + holo-[acyl-carrier protein] in the intracellular. octanoyl-[acp]:protein N6-octanoyltransferase (EC 2.3.1.181), encoded by RGE_44070. KEGG R07766.
- holo-[acyl-carrier protein] + a [lipoyl-carrier protein] N6-lipoyl-L-lysine ⇌ Lipoyl-[acp] + apoprotein in the intracellular. lipoyl-[acp]:protein N6-lipoyltransferase (EC 2.3.1.181), encoded by RGE_44070. KEGG R07769.
- 2 5'-deoxyadenosine + 2 L-methionine zwitterion + Lipoyl-[acp] ⇌ 2 S-adenosyl-L-methionine + 2 a sulfur acceptor + octanoyl-[acyl-carrier protein] in the intracellular. octanoyl-[acp]:sulfur sulfurtransferase (EC 2.8.1.8), encoded by RGE_44060. KEGG R07768.

Subsystem: Lipoic acid metabolism